Histidine metabolism in Saccharomyces cerevisiae S288C
Subsystem of Model Exported from COBRA Toolbox (hongzhonglu/yeast_GEM_multi_omics_analysis), a genome-scale metabolic model of Saccharomyces cerevisiae S288C. It holds 10 reactions and 7 genes.

reaction | equation | compartment | EC | gene rule | PMID
r_0225: ATP phosphoribosyltransferase | ATP + PRPP => 5-phosphoribosyl-ATP + diphosphate | cytoplasm | - | HIS1 [YER055C] | -
r_0910: phosphoribosyl-ATP pyrophosphatase | 5-phosphoribosyl-ATP + H2O => 1-(5-phosphoribosyl)-5'-AMP + diphosphate + H+ | cytoplasm | - | HIS4 [YCL030C] | -
r_0909: phosphoribosyl-AMP cyclohydrolase | 1-(5-phosphoribosyl)-5'-AMP + H2O => 1-(5-phospho-D-ribosyl)-5-[(5-phospho-D-ribosylamino)methylideneamino]imidazole-4-carboxamide | cytoplasm | - | HIS4 [YCL030C] | -
r_0007: 1-(5-phosphoribosyl)-5-[(5-phosphoribosylamino)methylideneamino)imidazole-4-carboxamide isomerase | 1-(5-phospho-D-ribosyl)-5-[(5-phospho-D-ribosylamino)methylideneamino]imidazole-4-carboxamide => 5-[(5-phospho-1-deoxy-D-ribulos-1-ylamino)methylideneamino]-1-(5-phospho-D-ribosyl)imidazole-4-carboxamide | cytoplasm | - | HIS6 [YIL020C] | -
r_0563: Imidazole-glycerol-3-phosphate synthase | 5-[(5-phospho-1-deoxy-D-ribulos-1-ylamino)methylideneamino]-1-(5-phospho-D-ribosyl)imidazole-4-carboxamide + L-glutamine => AICAR + D-erythro-1-(imidazol-4-yl)glycerol 3-phosphate + H+ + L-glutamate | cytoplasm | - | HIS7 [YBR248C] | -
r_0564: imidazoleglycerol-phosphate dehydratase | D-erythro-1-(imidazol-4-yl)glycerol 3-phosphate => 3-(imidazol-4-yl)-2-oxopropyl dihydrogen phosphate + H2O | cytoplasm | - | HIS3 [YOR202W] | -
r_0538: histidinol-phosphate transaminase | 3-(imidazol-4-yl)-2-oxopropyl dihydrogen phosphate + L-glutamate => 2-oxoglutarate + L-histidinol phosphate | cytoplasm | - | HIS5 [YIL116W] | -
r_0537: histidinol-phosphatase | H2O + L-histidinol phosphate => L-histidinol + phosphate | cytoplasm | - | HIS2 [YFR025C] | -
r_0536: histidinol dehydrogenase | H2O + L-histidinol + 2 NAD => 3 H+ + L-histidine + 2 NADH | cytoplasm | - | HIS4 [YCL030C] | -
r_4042: raffinose invertase | H2O + raffinose => D-fructose + melibiose | cytoplasm | - | - | -

Genes: HIS6, HIS1, HIS4, HIS2, HIS5, HIS7, HIS3